One subsystem of SRR9220662.asm1 (Gibbons-Lab/2021_microbiome_course_data), a genome-scale metabolic model of an organism or community that the file does not name: 161 reactions and 29 genes.
The model file names no subsystems; reactions are grouped by the subsystem or pathway that their identifiers have in BiGG, VMH, KEGG or MetaCyc, so a group may be only a fragment of its pathway.

- 2-Acyl-sn-glycero-3-phosphoglycerol (n-C16:1) + Cis-hexadec-9-enoyl-[acyl-carrier protein] (n-C16:1) => Acyl carrier protein + Phosphatidylglycerol (dihexadec-9-enoyl, n-C16:1) in the cytosol. 2 acyl acyl carrier protein glycerophospho glycerol acyltransferase  n C160, encoded by k141_118_165.
- 2-Acyl-sn-glycero-3-phosphoethanolamine (n-C16:1) + Cis-hexadec-9-enoyl-[acyl-carrier protein] (n-C16:1) => Acyl carrier protein + Phosphatidylethanolamine (dihexadec-9enoyl, n-C16:1) in the cytosol. 2 acyl acyl carrier protein glycerophospho glycerol acyltransferase  n C160, encoded by k141_118_165.
- 2-Acyl-sn-glycero-3-phosphoethanolamine (n-C14:0) + ATP + Tetradecanoate (n-C14:0) => AMP + Phosphatidylethanolamine (ditetradecanoyl, n-C14:0) + Diphosphate in the cytosol. 2-acyl-glycerophospho-ethanolamine acyltransferase (n-C14:0), encoded by k141_118_164.
- 2-Acyl-sn-glycero-3-phosphoethanolamine (n-C16:0) + ATP + Hexadecanoate (n-C16:0) => AMP + Phosphatidylethanolamine (dihexadecanoyl, n-C16:0) + Diphosphate in the cytosol. 2-acyl-glycerophospho-ethanolamine acyltransferase (n-C16:0) (EC 2.3.1.40), encoded by k141_118_164.
- 2-Acyl-sn-glycero-3-phosphoethanolamine (n-C18:0) + ATP + Octadecanoate (n-C18:0) => AMP + Phosphatidylethanolamine (dioctadecanoyl, n-C18:0) + Diphosphate in the cytosol. 2-acyl-glycerophospho-ethanolamine acyltransferase (n-C18:0) (EC 2.3.1.40), encoded by k141_118_164.
- 2-Acyl-sn-glycero-3-phosphoethanolamine (n-C18:1) + ATP + Octadecenoate (n-C18:1) => AMP + Phosphatidylethanolamine (dioctadec-11-enoyl, n-C18:1) + Diphosphate in the cytosol. 2-acyl-glycerophospho-ethanolamine acyltransferase (n-C18:1), encoded by k141_118_164.
- 2-Acyl-sn-glycero-3-phosphoglycerol (n-C14:0) + ATP + Tetradecanoate (n-C14:0) => AMP + Phosphatidylglycerol (ditetradecanoyl, n-C14:0) + Diphosphate in the cytosol. 2-acyl-glycerophospho-glycerol acyltransferase (n-C14:0), encoded by k141_118_164.
- 2-Acyl-sn-glycero-3-phosphoglycerol (n-C16:0) + ATP + Hexadecanoate (n-C16:0) => AMP + Phosphatidylglycerol (dihexadecanoyl, n-C16:0) + Diphosphate in the cytosol. 2-acyl-glycerophospho-glycerol acyltransferase (n-C16:0), encoded by k141_118_164.
- 2-Acyl-sn-glycero-3-phosphoglycerol (n-C18:0) + ATP + Octadecanoate (n-C18:0) => AMP + Phosphatidylglycerol (dioctadecanoyl, n-C18:0) + Diphosphate in the cytosol. 2-acyl-glycerophospho-glycerol acyltransferase (n-C18:0), encoded by k141_118_164.
- 2-Acyl-sn-glycero-3-phosphoglycerol (n-C18:1) + ATP + Octadecenoate (n-C18:1) => AMP + Phosphatidylglycerol (dioctadec-11-enoyl, n-C18:1) + Diphosphate in the cytosol. 2-acyl-glycerophospho-glycerol acyltransferase (n-C18:1), encoded by k141_118_164.
- Dodecanoyl-ACP (n-C12:0ACP) + H+ + Phosphate => Acyl carrier protein + Dodecanoly-phosphate (n-C12:0) in the cytosol. Acyl-(acyl carrier protein):phosphate acyltransferase (C12:0), encoded by k141_153_6 or (k141_153_2 and k141_153_6).
- Dodecanoly-phosphate (n-C12:0) + Glycerol 3-phosphate => 1-dodecanoyl-sn-glycerol 3-phosphate + H+ + Phosphate in the cytosol. Acyl-phosphate:glycerol-3-phosphate acyltransferase (C12:0), encoded by k141_178_49.
- 1-dodecanoyl-sn-glycerol 3-phosphate + Dodecanoyl-ACP (n-C12:0ACP) => Acyl carrier protein + 1,2-didodecanoyl-sn-glycerol 3-phosphate in the cytosol. 1-tetradecanoyl-sn-glycerol 3-phosphate O-acyltransferase (n-C12:0) (EC 2.3.1.51), encoded by k141_178_12.
- CTP + H+ + 1,2-didodecanoyl-sn-glycerol 3-phosphate => CDP-1,2-didodecanoylglycerol + Diphosphate in the cytosol. CDP-diacylglycerol synthetase (n-C12:0) (EC 2.7.7.41), encoded by k141_43_97 or k141_73_27.
- CDP-1,2-didodecanoylglycerol + H2O => CMP + 2 H+ + 1,2-didodecanoyl-sn-glycerol 3-phosphate in the cytosol. CDP-Diacylglycerol pyrophostatase (n-C12:0) (EC 3.6.1.26), encoded by k141_125_85.
- H2O + 1,2-didodecanoyl-sn-glycerol 3-phosphate => 1,2-Diacyl-sn-glycerol (didodecanoyl, n-C12:0) + Phosphate in the cytosol. Phosphatidate phosphatase (n-C12:0), encoded by k141_43_26.
- 1,2-Diacyl-sn-glycerol (didodecanoyl, n-C12:0) + ATP => ADP + H+ + 1,2-didodecanoyl-sn-glycerol 3-phosphate in the cytosol. Diacylglycerol kinase (n-C12:0), encoded by k141_185_157.
- CDP-1,2-didodecanoylglycerol + Glycerol 3-phosphate => CMP + H+ + Phosphatidylglycerophosphate (didodecanoyl, n-C12:0) in the cytosol. Phosphatidylglycerol synthase (n-C12:0) (EC 2.7.8.5), encoded by k141_197_298.
- H2O + Phosphatidylglycerophosphate (didodecanoyl, n-C12:0) => Phosphatidylglycerol (didodecanoyl, n-C12:0) + Phosphate in the cytosol. Phosphatidylglycerol phosphate phosphatase (n-C14:0) (EC 3.1.3.27), encoded by k141_43_26 or k141_64_131.
- CDP-1,2-didodecanoylglycerol + L-Serine => CMP + H+ + Phosphatidylserine (didodecanoyl, n-C12:0) in the cytosol. Phosphatidylserine syntase (n-C12:0) (EC 2.7.8.8), encoded by k141_19_3.
- H+ + Phosphatidylserine (didodecanoyl, n-C12:0) => CO2 + Phosphatidylethanolamine (didodecanoyl, n-C12:0) in the cytosol. Phosphatidylserine decarboxylase (n-C12:0) (EC 4.1.1.65), encoded by k141_185_43.
- Dodecanoly-phosphate (n-C12:0) + H2O => Dodecanoate (n-C12:0) + 2 H+ + Phosphate in the cytosol. Acylphosphatase (C12:0), encoded by k141_187_99.
- 2-Acyl-sn-glycero-3-phosphoethanolamine (n-C12:0) + ATP + Dodecanoate (n-C12:0) => AMP + Phosphatidylethanolamine (didodecanoyl, n-C12:0) + Diphosphate in the cytosol. 2-acyl-glycerophospho-ethanolamine acyltransferase (n-C12:0), encoded by k141_118_164.
- 2-Acyl-sn-glycero-3-phosphoglycerol (n-C12:0) + ATP + Dodecanoate (n-C12:0) => AMP + Phosphatidylglycerol (didodecanoyl, n-C12:0) + Diphosphate in the cytosol. 2-acyl-glycerophospho-glycerol acyltransferase (n-C12:0), encoded by k141_118_164.
- H+ + Phosphate + Cis-tetradec-7-enoyl-[acyl-carrier protein] (n-C14:1) => Acyl carrier protein + Tetradecanoyl-phosphate (n-C14:1) in the cytosol. Acyl-(acyl carrier protein):phosphate acyltransferase (C14:1), encoded by k141_153_6 or (k141_153_2 and k141_153_6).
- Glycerol 3-phosphate + Tetradecanoyl-phosphate (n-C14:1) => 1-tetradec-7-enoyl-sn-glycerol 3-phosphate + H+ + Phosphate in the cytosol. Acyl-phosphate:glycerol-3-phosphate acyltransferase (C14:1), encoded by k141_178_49.
- 1-tetradec-7-enoyl-sn-glycerol 3-phosphate + Cis-tetradec-7-enoyl-[acyl-carrier protein] (n-C14:1) => Acyl carrier protein + 1,2-ditetradec-7-enoyl-sn-glycerol 3-phosphate in the cytosol. 1-tetradec-7-enoyl-sn-glycerol 3-phosphate O-acyltransferase (n-C14:1) (EC 2.3.1.51), encoded by k141_178_12.
- CTP + H+ + 1,2-ditetradec-7-enoyl-sn-glycerol 3-phosphate => CDP-1,2-ditetradec-7-enoylglycerol + Diphosphate in the cytosol. CDP-diacylglycerol synthetase (n-C14:1) (EC 2.7.7.41), encoded by k141_43_97 or k141_73_27.
- CDP-1,2-ditetradec-7-enoylglycerol + H2O => CMP + 2 H+ + 1,2-ditetradec-7-enoyl-sn-glycerol 3-phosphate in the cytosol. CDP-Diacylglycerol pyrophostatase (n-C14:1) (EC 3.6.1.26), encoded by k141_125_85.
- H2O + 1,2-ditetradec-7-enoyl-sn-glycerol 3-phosphate => 1,2-Diacyl-sn-glycerol (ditetradec-7-enoyl, n-C14:1) + Phosphate in the cytosol. Phosphatidate phosphatase (n-C14:1), encoded by k141_43_26.
- 1,2-Diacyl-sn-glycerol (ditetradec-7-enoyl, n-C14:1) + ATP => ADP + H+ + 1,2-ditetradec-7-enoyl-sn-glycerol 3-phosphate in the cytosol. Diacylglycerol kinase (n-C14:1), encoded by k141_185_157.
- CDP-1,2-ditetradec-7-enoylglycerol + Glycerol 3-phosphate => CMP + H+ + Phosphatidylglycerophosphate (ditetradec-7-enoyl, n-C14:1) in the cytosol. Phosphatidylglycerol synthase (n-C14:1), encoded by k141_197_298.
- H2O + Phosphatidylglycerophosphate (ditetradec-7-enoyl, n-C14:1) => Phosphatidylglycerol (ditetradec-7-enoyl, n-C14:1) + Phosphate in the cytosol. Phosphatidylglycerol phosphate phosphatase (n-C14:1), encoded by k141_43_26 or k141_64_131.
- CDP-1,2-ditetradec-7-enoylglycerol + L-Serine => CMP + H+ + Phosphatidylserine (ditetradec-7-enoyl, n-C14:1) in the cytosol. Phosphatidylserine syntase (n-C14:1), encoded by k141_19_3.
- H+ + Phosphatidylserine (ditetradec-7-enoyl, n-C14:1) => CO2 + Phosphatidylethanolamine (ditetradec-7-enoyl, n-C14:1) in the cytosol. Phosphatidylserine decarboxylase (n-C14:1), encoded by k141_185_43.
- H2O + Tetradecanoyl-phosphate (n-C14:1) => 2 H+ + Phosphate + Tetradecenoate (n-C14:1) in the cytosol. Acylphosphatase (C14:1), encoded by k141_187_99.
- 2-Acyl-sn-glycero-3-phosphoethanolamine (n-C14:1) + ATP + Tetradecenoate (n-C14:1) => AMP + Phosphatidylethanolamine (ditetradec-7-enoyl, n-C14:1) + Diphosphate in the cytosol. 2-acyl-glycerophospho-ethanolamine acyltransferase (n-C14:1), encoded by k141_118_164.
- 2-Acyl-sn-glycero-3-phosphoglycerol (n-C14:1) + ATP + Tetradecenoate (n-C14:1) => AMP + Phosphatidylglycerol (ditetradec-7-enoyl, n-C14:1) + Diphosphate in the cytosol. 2-acyl-glycerophospho-glycerol acyltransferase (n-C14:1), encoded by k141_118_164.
- H+ + Cis-hexadec-9-enoyl-[acyl-carrier protein] (n-C16:1) + Phosphate => Acyl carrier protein + Hexadecanoyl-phosphate (n-C16:1) in the cytosol. Acyl-(acyl carrier protein):phosphate acyltransferase (C16:1), encoded by k141_153_6 or (k141_153_2 and k141_153_6).
- Glycerol 3-phosphate + Hexadecanoyl-phosphate (n-C16:1) => 1-hexadec-9-enoyl-sn-glycerol 3-phosphate + H+ + Phosphate in the cytosol. Acyl-phosphate:glycerol-3-phosphate acyltransferase (C16:1), encoded by k141_178_49.
- 1-hexadec-9-enoyl-sn-glycerol 3-phosphate + Cis-hexadec-9-enoyl-[acyl-carrier protein] (n-C16:1) => Acyl carrier protein + 1,2-dihexadec-9-enoyl-sn-glycerol 3-phosphate in the cytosol. 1-hexadec-7-enoyl-sn-glycerol 3-phosphate O-acyltransferase (n-C16:1) (EC 2.3.1.51), encoded by k141_178_12.
- CTP + H+ + 1,2-dihexadec-9-enoyl-sn-glycerol 3-phosphate => CDP-1,2-dihexadec-9-enoylglycerol + Diphosphate in the cytosol. CDP-diacylglycerol synthetase (n-C16:1) (EC 2.7.7.41), encoded by k141_43_97 or k141_73_27.
- CDP-1,2-dihexadec-9-enoylglycerol + H2O => CMP + 2 H+ + 1,2-dihexadec-9-enoyl-sn-glycerol 3-phosphate in the cytosol. CDP-Diacylglycerol pyrophostatase (n-C16:1) (EC 3.6.1.26), encoded by k141_125_85.
- H2O + 1,2-dihexadec-9-enoyl-sn-glycerol 3-phosphate => 1,2-Diacyl-sn-glycerol (dihexadec-9-enoyl, n-C16:1) + Phosphate in the cytosol. Phosphatidate phosphatase (n-C16:1), encoded by k141_43_26.
- 1,2-Diacyl-sn-glycerol (dihexadec-9-enoyl, n-C16:1) + ATP => ADP + H+ + 1,2-dihexadec-9-enoyl-sn-glycerol 3-phosphate in the cytosol. Diacylglycerol kinase (n-C16:1), encoded by k141_185_157.
- CDP-1,2-dihexadec-9-enoylglycerol + Glycerol 3-phosphate => CMP + H+ + Phosphatidylglycerophosphate (dihexadec-9-enoyl, n-C16:1) in the cytosol. Phosphatidylglycerol synthase (n-C16:1) (EC 2.7.8.5), encoded by k141_197_298.
- H2O + Phosphatidylglycerophosphate (dihexadec-9-enoyl, n-C16:1) => Phosphatidylglycerol (dihexadec-9-enoyl, n-C16:1) + Phosphate in the cytosol. Phosphatidylglycerol phosphate phosphatase (n-C16:1) (EC 3.1.3.27), encoded by k141_43_26 or k141_64_131.
- CDP-1,2-dihexadec-9-enoylglycerol + L-Serine => CMP + H+ + Phosphatidylserine (dihexadec-9-enoyl, n-C16:1) in the cytosol. Phosphatidylserine syntase (n-C16:1) (EC 2.7.8.8), encoded by k141_19_3.
- H+ + Phosphatidylserine (dihexadec-9-enoyl, n-C16:1) => CO2 + Phosphatidylethanolamine (dihexadec-9enoyl, n-C16:1) in the cytosol. Phosphatidylserine decarboxylase (n-C16:1) (EC 4.1.1.65), encoded by k141_185_43.
- H2O + Hexadecanoyl-phosphate (n-C16:1) => 2 H+ + Hexadecenoate (n-C16:1) + Phosphate in the cytosol. Acylphosphatase (C16:1), encoded by k141_187_99.
- 2-Acyl-sn-glycero-3-phosphoethanolamine (n-C16:1) + ATP + Hexadecenoate (n-C16:1) => AMP + Phosphatidylethanolamine (dihexadec-9enoyl, n-C16:1) + Diphosphate in the cytosol. 2-acyl-glycerophospho-ethanolamine acyltransferase (n-C16:1), encoded by k141_118_164.
- 2-Acyl-sn-glycero-3-phosphoglycerol (n-C16:1) + ATP + Hexadecenoate (n-C16:1) => AMP + Phosphatidylglycerol (dihexadec-9-enoyl, n-C16:1) + Diphosphate in the cytosol. 2-acyl-glycerophospho-glycerol acyltransferase (n-C16:1), encoded by k141_118_164.
- Acetol cytosol + H+ + Nicotinamide adenine dinucleotide - reduced => (R)-Propane-1,2-diol + Nicotinamide adenine dinucleotide in the cytosol. Aldose reductase (acetol), encoded by k141_125_116.
- Sn-Glycero-3-phosphocholine + H2O => Choline + Glycerol 3-phosphate + H+ in the cytosol. Glycerophosphodiester phosphodiesterase (Glycerophosphocholine) (EC 3.1.4.2, 3.1.4.46), encoded by k141_182_10 or k141_59_105.
- Dodecanoyl-ACP (n-C12:0ACP) + Glycerol 3-phosphate => 1-dodecanoyl-sn-glycerol 3-phosphate + Acyl carrier protein in the cytosol. Glycerol-3-phosphate acyltransferase (C12:0) (EC 2.3.1.15), encoded by k141_153_6 or k141_185_158 or (k141_153_2 and k141_185_158).
- Glycerol 3-phosphate + Cis-tetradec-7-enoyl-[acyl-carrier protein] (n-C14:1) => 1-tetradec-7-enoyl-sn-glycerol 3-phosphate + Acyl carrier protein in the cytosol. Glycerol-3-phosphate acyltransferase (C14:1) (EC 2.3.1.15), encoded by k141_185_158 or (k141_153_2 and k141_185_158).
- Glycerol 3-phosphate + Cis-hexadec-9-enoyl-[acyl-carrier protein] (n-C16:1) => 1-hexadec-9-enoyl-sn-glycerol 3-phosphate + Acyl carrier protein in the cytosol. Glycerol-3-phosphate acyltransferase (C16:1) (EC 2.3.1.15), encoded by k141_153_6 or k141_185_158 or (k141_153_2 and k141_185_158).
- Dihydroxyacetone phosphate + H+ + Nicotinamide adenine dinucleotide - reduced <=> Glycerol 3-phosphate + Nicotinamide adenine dinucleotide in the cytosol. Glycerol 3 phosphate dehydrogenase  NAD (EC 1.1.1.8, 1.1.1.94), encoded by k141_94_46.
- Glycerol 3-phosphate + Menaquinone 7 => Dihydroxyacetone phosphate + Menaquinol 7 in the cytosol. Glycerol 3 phosphate dehydrogenase  menaquinone 7, encoded by k141_59_131.
- CDP-1,2-ditetradecanoylglycerol + Glycerol 3-phosphate => CMP + H+ + Phosphatidylglycerophosphate (ditetradecanoyl, n-C14:0) in the cytosol. Phosphatidylglycerol synthase (n-C14:0), encoded by k141_197_298.
- H2O + Phosphatidylglycerophosphate (ditetradecanoyl, n-C14:0) => Phosphatidylglycerol (ditetradecanoyl, n-C14:0) + Phosphate in the cytosol. Phosphatidylglycerol phosphate phosphatase (n-C14:0), encoded by k141_43_26 or k141_64_131.
- CDP-1,2-dihexadecanoylglycerol + Glycerol 3-phosphate => CMP + H+ + Phosphatidylglycerophosphate (dihexadecanoyl, n-C16:0) in the cytosol. Phosphatidylglycerol synthase (n-C16:0) (EC 2.7.8.5), encoded by k141_197_298.
- H2O + Phosphatidylglycerophosphate (dihexadecanoyl, n-C16:0) => Phosphatidylglycerol (dihexadecanoyl, n-C16:0) + Phosphate in the cytosol. Phosphatidylglycerol phosphate phosphatase (n-C16:0) (EC 3.1.3.27), encoded by k141_43_26 or k141_64_131.
- CDP-1,2-dioctadecanoylglycerol + Glycerol 3-phosphate => CMP + H+ + Phosphatidylglycerophosphate (dioctadecanoyl, n-C18:0) in the cytosol. Phosphatidylglycerol synthase (n-C18:0) (EC 2.7.8.5), encoded by k141_197_298.
- H2O + Phosphatidylglycerophosphate (dioctadecanoyl, n-C18:0) => Phosphatidylglycerol (dioctadecanoyl, n-C18:0) + Phosphate in the cytosol. Phosphatidylglycerol phosphate phosphatase (n-C18:0) (EC 3.1.3.27), encoded by k141_43_26 or k141_64_131.
- CDP-1,2-dioctadec-11-enoylglycerol + Glycerol 3-phosphate => CMP + H+ + Phosphatidylglycerophosphate (dioctadec-11-enoyl, n-C18:1) in the cytosol. Phosphatidylglycerol synthase (n-C18:1) (EC 2.7.8.5), encoded by k141_197_298.
- H2O + Phosphatidylglycerophosphate (dioctadec-11-enoyl, n-C18:1) => Phosphatidylglycerol (dioctadec-11-enoyl, n-C18:1) + Phosphate in the cytosol. Phosphatidylglycerol phosphate phosphatase (n-C18:1) (EC 3.1.3.27), encoded by k141_43_26 or k141_64_131.
- Sn-Glycero-3-phosphocholine + H2O => Choline + Glycerol 3-phosphate + H+ in the periplasm. Glycerophosphodiester phosphodiesterase (Glycerophosphocholine) (EC 3.1.4.2, 3.1.4.46), encoded by k141_182_10.
- Glycerophosphoserine + H2O => Glycerol 3-phosphate + H+ + L-Serine in the cytosol. Glycerophosphodiester phosphodiesterase (Glycerophosphoserine) (EC 3.1.4.46), encoded by k141_182_10 or k141_59_105.
- Glycerophosphoserine + H2O => Glycerol 3-phosphate + H+ + L-Serine in the periplasm. Glycerophosphodiester phosphodiesterase (Glycerophosphoserine) (EC 3.1.4.46), encoded by k141_182_10.
- Sn-Glycero-3-phospho-1-inositol + H2O => Glycerol 3-phosphate + H+ + Myo-Inositol in the cytosol. Glycerophosphodiester phosphodiesterase (Glycerophosphoinositol) (EC 3.1.4.44), encoded by k141_182_10 or k141_59_105.
- Sn-Glycero-3-phospho-1-inositol + H2O => Glycerol 3-phosphate + H+ + Myo-Inositol in the periplasm. Glycerophosphodiester phosphodiesterase (Glycerophosphoinositol) (EC 3.1.4.44), encoded by k141_182_10.
- 2-dodecanoyl-sn-glycerol 3-phosphate + H2O => Dodecanoate (n-C12:0) + Glycerol 3-phosphate + 2 H+ in the cytosol. Lysophospholipase L2 (2-acylglycerophosphotidate, n-C12:0) (EC 3.1.1.5), encoded by k141_131_24.
- 2-tetradec-7-enoyl-sn-glycerol 3-phosphate + H2O => Glycerol 3-phosphate + 2 H+ + Tetradecenoate (n-C14:1) in the cytosol. Lysophospholipase L2 (2-acylglycerophosphotidate, n-C14:1) (EC 3.1.1.5), encoded by k141_131_24.
- 2-hexadec-9-enoyl-sn-glycerol 3-phosphate + H2O => Glycerol 3-phosphate + 2 H+ + Hexadecenoate (n-C16:1) in the cytosol. Lysophospholipase L2 (2-acylglycerophosphotidate, n-C16:1), encoded by k141_131_24.
- 2-Acyl-sn-glycero-3-phosphoethanolamine (n-C12:0) + H2O => Dodecanoate (n-C12:0) + Sn-Glycero-3-phosphoethanolamine + H+ in the cytosol. Lysophospholipase L2 (2-acylglycerophosphoethanolamine, n-C12:0), encoded by k141_131_24.
- Sn-Glycero-3-phosphoethanolamine + H2O => Ethanolamine + Glycerol 3-phosphate + H+ in the cytosol. Glycerophosphodiester phosphodiesterase (Glycerophosphoethanolamine) (EC 3.1.4.2, 3.1.4.46), encoded by k141_182_10 or k141_59_105.
- 2-Acyl-sn-glycero-3-phosphoethanolamine (n-C14:1) + H2O => Sn-Glycero-3-phosphoethanolamine + H+ + Tetradecenoate (n-C14:1) in the cytosol. Lysophospholipase L2 (2-acylglycerophosphoethanolamine, n-C14:1), encoded by k141_131_24.
- 2-Acyl-sn-glycero-3-phosphoethanolamine (n-C16:1) + H2O => Sn-Glycero-3-phosphoethanolamine + H+ + Hexadecenoate (n-C16:1) in the cytosol. Lysophospholipase L2 (2-acylglycerophosphoethanolamine, n-C16:1), encoded by k141_131_24.
- 2-Acyl-sn-glycero-3-phosphoglycerol (n-C12:0) + H2O => Dodecanoate (n-C12:0) + Glycerophosphoglycerol + H+ in the cytosol. Lysophospholipase L2 (2-acylglycerophosphoglycerol, n-C12:0), encoded by k141_131_24.
- Glycerophosphoglycerol + H2O => Glycerol 3-phosphate + Glycerol + H+ in the cytosol. Glycerophosphodiester phosphodiesterase (Glycerophosphoglycerol) (EC 3.1.4.46), encoded by k141_182_10 or k141_59_105.
- 2-Acyl-sn-glycero-3-phosphoglycerol (n-C14:1) + H2O => Glycerophosphoglycerol + H+ + Tetradecenoate (n-C14:1) in the cytosol. Lysophospholipase L2 (2-acylglycerophosphoglycerol, n-C14:1), encoded by k141_131_24.
- 2-Acyl-sn-glycero-3-phosphoglycerol (n-C16:1) + H2O => Glycerophosphoglycerol + H+ + Hexadecenoate (n-C16:1) in the cytosol. Lysophospholipase L2 (2-acylglycerophosphoglycerol, n-C16:1), encoded by k141_131_24.
- H2O + Phosphatidylglycerophosphate (didodecanoyl, n-C12:0) => Phosphatidylglycerol (didodecanoyl, n-C12:0) + Phosphate in the periplasm. Phosphatidylglycerol phosphate phosphatase (periplasm, n-C14:0) (EC 3.1.3.27), encoded by k141_43_26 or k141_64_131.
- 2 Phosphatidylglycerol (didodecanoyl, n-C12:0) <=> Cardiolipin (tetradodecanoyl, n-C12:0) + Glycerol in the periplasm. Cardiolipin synthase (periplasmic, n-C12:0), encoded by k141_187_39 or k141_21_10 or k141_52_17.
- Cardiolipin (tetradodecanoyl, n-C12:0) + H2O => H+ + 1,2-didodecanoyl-sn-glycerol 3-phosphate + Phosphatidylglycerol (didodecanoyl, n-C12:0) in the periplasm. Cardiolipin hydrolase (periplasm, n-C12:0), no gene assigned.
- H2O + 1,2-didodecanoyl-sn-glycerol 3-phosphate => 2-dodecanoyl-sn-glycerol 3-phosphate + Dodecanoate (n-C12:0) in the periplasm. Phospholipase A1 (phosphatidate, n-C12:0) (periplasm) (EC 3.1.1.32), encoded by k141_131_28.
- H2O + 1,2-didodecanoyl-sn-glycerol 3-phosphate => 1-dodecanoyl-sn-glycerol 3-phosphate + Dodecanoate (n-C12:0) + H+ in the periplasm. Phospholipase A2 (phosphatidate, n-C12:0) (periplasm) (EC 3.1.1.4), encoded by k141_131_28.
- 1-dodecanoyl-sn-glycerol 3-phosphate + H2O => Dodecanoate (n-C12:0) + Glycerol 3-phosphate + H+ in the periplasm. Lysophospholipase L1 (2-acylglycerophosphotidate, n-C12:0) (periplasm) (EC 3.1.1.5), encoded by k141_76_12.
- H2O + Phosphatidylglycerol (didodecanoyl, n-C12:0) => 2-Acyl-sn-glycero-3-phosphoglycerol (n-C12:0) + Dodecanoate (n-C12:0) + H+ in the periplasm. Phospholipase A1 (phosphatidylglycerol, n-C12:0) (periplasm), encoded by k141_131_28.
- H2O + Phosphatidylglycerol (didodecanoyl, n-C12:0) => 1-Acyl-sn-glycero-3-phosphoglycerol (n-C12:0) + Dodecanoate (n-C12:0) + H+ in the periplasm. Phospholipase A2 (phosphatidylglycerol, n-C12:0) (periplasm), encoded by k141_131_28.
- 1-Acyl-sn-glycero-3-phosphoglycerol (n-C12:0) + H2O => Dodecanoate (n-C12:0) + Glycerophosphoglycerol + H+ in the periplasm. Lysophospholipase L1 (2-acylglycerophosphoglycerol, n-C12:0) (periplasm), encoded by k141_76_12.
- Glycerophosphoglycerol + H2O => Glycerol 3-phosphate + Glycerol + H+ in the periplasm. Glycerophosphodiester phosphodiesterase (Glycerophosphoglycerol) (EC 3.1.4.46), encoded by k141_182_10.
- 2 Phosphatidylglycerol (ditetradecanoyl, n-C14:0) <=> Cardiolipin (tetratetradecanoyl, n-C14:0) + Glycerol in the periplasm. Cardiolipin synthase (periplasmic, n-C14:0), encoded by k141_187_39 or k141_21_10 or k141_52_17.
- Cardiolipin (tetratetradecanoyl, n-C14:0) + H2O => H+ + 1,2-ditetradecanoyl-sn-glycerol 3-phosphate + Phosphatidylglycerol (ditetradecanoyl, n-C14:0) in the periplasm. Cardiolipin hydrolase (periplasm, n-C14:0), no gene assigned.
- H2O + 1,2-ditetradecanoyl-sn-glycerol 3-phosphate => 1,2-Diacyl-sn-glycerol (ditetradecanoyl, n-C14:0) + Phosphate in the periplasm. Phosphatidate phosphatase (periplasmic, n-C14:0), encoded by k141_43_26.
- H2O + Phosphatidylglycerol (ditetradecanoyl, n-C14:0) => 2-Acyl-sn-glycero-3-phosphoglycerol (n-C14:0) + H+ + Tetradecanoate (n-C14:0) in the periplasm. Phospholipase A1 (phosphatidylglycerol, n-C14:0) (periplasm), encoded by k141_131_28.
- 2 Phosphatidylglycerol (ditetradec-7-enoyl, n-C14:1) <=> Cardiolipin (tetratetradec-7-enoyl, n-C14:1) + Glycerol in the periplasm. Cardiolipin synthase (periplasmic, n-C14:1), encoded by k141_187_39 or k141_21_10 or k141_52_17.
- Cardiolipin (tetratetradec-7-enoyl, n-C14:1) + H2O => H+ + 1,2-ditetradec-7-enoyl-sn-glycerol 3-phosphate + Phosphatidylglycerol (ditetradec-7-enoyl, n-C14:1) in the periplasm. Cardiolipin hydrolase (periplasm, n-C14:1), no gene assigned.
- H2O + 1,2-ditetradec-7-enoyl-sn-glycerol 3-phosphate => 2-tetradec-7-enoyl-sn-glycerol 3-phosphate + Tetradecenoate (n-C14:1) in the periplasm. Phospholipase A1 (phosphatidate, n-C14:1) (periplasm) (EC 3.1.1.32), encoded by k141_131_28.
- H2O + 1,2-ditetradec-7-enoyl-sn-glycerol 3-phosphate => 1-tetradec-7-enoyl-sn-glycerol 3-phosphate + H+ + Tetradecenoate (n-C14:1) in the periplasm. Phospholipase A2 (phosphatidate, n-C14:1) (periplasm) (EC 3.1.1.4), encoded by k141_131_28.
- 1-tetradec-7-enoyl-sn-glycerol 3-phosphate + H2O => Glycerol 3-phosphate + H+ + Tetradecenoate (n-C14:1) in the periplasm. Lysophospholipase L1 (2-acylglycerophosphotidate, n-C14:1) (periplasm) (EC 3.1.1.5), encoded by k141_76_12.
- H2O + Phosphatidylglycerol (ditetradec-7-enoyl, n-C14:1) => 2-Acyl-sn-glycero-3-phosphoglycerol (n-C14:1) + H+ + Tetradecenoate (n-C14:1) in the periplasm. Phospholipase A1 (phosphatidylglycerol, n-C14:1) (periplasm), encoded by k141_131_28.
- H2O + Phosphatidylglycerol (ditetradec-7-enoyl, n-C14:1) => 1-Acyl-sn-glycero-3-phosphoglycerol (n-C14:1) + H+ + Tetradecenoate (n-C14:1) in the periplasm. Phospholipase A2 (phosphatidylglycerol, n-C14:1) (periplasm), encoded by k141_131_28.
- 1-Acyl-sn-glycero-3-phosphoglycerol (n-C14:1) + H2O => Glycerophosphoglycerol + H+ + Tetradecenoate (n-C14:1) in the periplasm. Lysophospholipase L1 (2-acylglycerophosphoglycerol, n-C14:1) (periplasm), encoded by k141_76_12.
- 2 Phosphatidylglycerol (dihexadecanoyl, n-C16:0) <=> Cardiolipin (tetrahexadecanoyl, n-C16:0) + Glycerol in the periplasm. Cardiolipin synthase (periplasmic, n-C16:0), encoded by k141_187_39 or k141_21_10 or k141_52_17.
- Cardiolipin (tetrahexadecanoyl, n-C16:0) + H2O => H+ + 1,2-dihexadecanoyl-sn-glycerol 3-phosphate + Phosphatidylglycerol (dihexadecanoyl, n-C16:0) in the periplasm. Cardiolipin hydrolase (periplasm, n-C16:0), no gene assigned.
- H2O + 1,2-dihexadecanoyl-sn-glycerol 3-phosphate => 1,2-Diacyl-sn-glycerol (dihexadecanoyl, n-C16:0) + Phosphate in the periplasm. Phosphatidate phosphatase (periplasmic, n-C16:0) (EC 3.1.3.4), encoded by k141_43_26.
- H2O + Phosphatidylglycerol (dihexadecanoyl, n-C16:0) => 2-Acyl-sn-glycero-3-phosphoglycerol (n-C16:0) + H+ + Hexadecanoate (n-C16:0) in the periplasm. Phospholipase A1 (phosphatidylglycerol, n-C16:0) (periplasm), encoded by k141_131_28.
- 2 Phosphatidylglycerol (dihexadec-9-enoyl, n-C16:1) <=> Cardiolipin (tetrahexadec-9-enoyl, n-C16:1) + Glycerol in the periplasm. Cardiolipin synthase (periplasmic, n-C16:1), encoded by k141_187_39 or k141_21_10 or k141_52_17.
- Cardiolipin (tetrahexadec-9-enoyl, n-C16:1) + H2O => H+ + 1,2-dihexadec-9-enoyl-sn-glycerol 3-phosphate + Phosphatidylglycerol (dihexadec-9-enoyl, n-C16:1) in the periplasm. Cardiolipin hydrolase (periplasm, n-C16:1), no gene assigned.
- H2O + 1,2-dihexadec-9-enoyl-sn-glycerol 3-phosphate => 2-hexadec-9-enoyl-sn-glycerol 3-phosphate + Hexadecenoate (n-C16:1) in the periplasm. Phospholipase A1 (phosphatidate, n-C16:1) (periplasm), encoded by k141_131_28.
- H2O + 1,2-dihexadec-9-enoyl-sn-glycerol 3-phosphate => 1-hexadec-9-enoyl-sn-glycerol 3-phosphate + H+ + Hexadecenoate (n-C16:1) in the periplasm. Phospholipase A2 (phosphatidate, n-C16:1) (periplasm), encoded by k141_131_28.
- 1-hexadec-9-enoyl-sn-glycerol 3-phosphate + H2O => Glycerol 3-phosphate + H+ + Hexadecenoate (n-C16:1) in the periplasm. Lysophospholipase L1 (2-acylglycerophosphotidate, n-C16:1) (periplasm), encoded by k141_76_12.
- H2O + Phosphatidylglycerol (dihexadec-9-enoyl, n-C16:1) => 2-Acyl-sn-glycero-3-phosphoglycerol (n-C16:1) + H+ + Hexadecenoate (n-C16:1) in the periplasm. Phospholipase A1 (phosphatidylglycerol, n-C16:1) (periplasm), encoded by k141_131_28.
- H2O + Phosphatidylglycerol (dihexadec-9-enoyl, n-C16:1) => 1-Acyl-sn-glycero-3-phosphoglycerol (n-C16:1) + H+ + Hexadecenoate (n-C16:1) in the periplasm. Phospholipase A2 (phosphatidylglycerol, n-C16:1) (periplasm), encoded by k141_131_28.
- 1-Acyl-sn-glycero-3-phosphoglycerol (n-C16:1) + H2O => Glycerophosphoglycerol + H+ + Hexadecenoate (n-C16:1) in the periplasm. Lysophospholipase L1 (2-acylglycerophosphoglycerol, n-C16:1) (periplasm), encoded by k141_76_12.
- 2 Phosphatidylglycerol (dioctadecanoyl, n-C18:0) <=> Cardiolipin (tetraoctadecanoyl, n-C18:0) + Glycerol in the periplasm. Cardiolipin synthase (periplasmic, n-C18:0), encoded by k141_187_39 or k141_21_10 or k141_52_17.
- Cardiolipin (tetraoctadecanoyl, n-C18:0) + H2O => H+ + 1,2-dioctadecanoyl-sn-glycerol 3-phosphate + Phosphatidylglycerol (dioctadecanoyl, n-C18:0) in the periplasm. Cardiolipin hydrolase (periplasm, n-C18:0), no gene assigned.
- H2O + 1,2-dioctadecanoyl-sn-glycerol 3-phosphate => 1,2-Diacyl-sn-glycerol (dioctadecanoyl, n-C18:0) + Phosphate in the periplasm. Phosphatidate phosphatase (periplasmic, n-C18:0), encoded by k141_43_26.
- H2O + Phosphatidylglycerol (dioctadecanoyl, n-C18:0) => 2-Acyl-sn-glycero-3-phosphoglycerol (n-C18:0) + H+ + Octadecanoate (n-C18:0) in the periplasm. Phospholipase A1 (phosphatidylglycerol, n-C18:0) (periplasm), encoded by k141_131_28.
- 2 Phosphatidylglycerol (dioctadec-11-enoyl, n-C18:1) <=> Cardiolipin (tetraoctadec-11-enoyl, n-C18:1) + Glycerol in the periplasm. Cardiolipin synthase (periplasmic, n-C18:1), encoded by k141_187_39 or k141_21_10 or k141_52_17.
- Cardiolipin (tetraoctadec-11-enoyl, n-C18:1) + H2O => H+ + 1,2-dioctadec-11-enoyl-sn-glycerol 3-phosphate + Phosphatidylglycerol (dioctadec-11-enoyl, n-C18:1) in the periplasm. Cardiolipin hydrolase (periplasm, n-C18:1), no gene assigned.
- H2O + 1,2-dioctadec-11-enoyl-sn-glycerol 3-phosphate => 1,2-Diacyl-sn-glycerol (dioctadec-11-enoyl, n-C18:1) + Phosphate in the periplasm. Phosphatidate phosphatase (periplasmic, n-C18:1), encoded by k141_43_26.
- H2O + Phosphatidylglycerol (dioctadec-11-enoyl, n-C18:1) => 2-Acyl-sn-glycero-3-phosphoglycerol (n-C18:1) + H+ + Octadecenoate (n-C18:1) in the periplasm. Phospholipase A1 (phosphatidylglycerol, n-C18:1) (periplasm), encoded by k141_131_28.
- H2O + Phosphatidylglycerophosphate (ditetradecanoyl, n-C14:0) => Phosphatidylglycerol (ditetradecanoyl, n-C14:0) + Phosphate in the periplasm. Phosphatidylglycerol phosphate phosphatase (periplasm, n-C14:0), encoded by k141_43_26 or k141_64_131.
- H2O + Phosphatidylglycerophosphate (ditetradec-7-enoyl, n-C14:1) => Phosphatidylglycerol (ditetradec-7-enoyl, n-C14:1) + Phosphate in the periplasm. Phosphatidylglycerol phosphate phosphatase (periplasm, n-C14:1), encoded by k141_43_26 or k141_64_131.
- H2O + Phosphatidylglycerophosphate (dihexadecanoyl, n-C16:0) => Phosphatidylglycerol (dihexadecanoyl, n-C16:0) + Phosphate in the periplasm. Phosphatidylglycerol phosphate phosphatase (periplasm, n-C16:0) (EC 3.1.3.27), encoded by k141_43_26 or k141_64_131.
- H2O + Phosphatidylglycerophosphate (dihexadec-9-enoyl, n-C16:1) => Phosphatidylglycerol (dihexadec-9-enoyl, n-C16:1) + Phosphate in the periplasm. Phosphatidylglycerol phosphate phosphatase (periplasm, n-C16:1) (EC 3.1.3.27), encoded by k141_43_26 or k141_64_131.
- H2O + Phosphatidylglycerophosphate (dioctadecanoyl, n-C18:0) => Phosphatidylglycerol (dioctadecanoyl, n-C18:0) + Phosphate in the periplasm. Phosphatidylglycerol phosphate phosphatase (periplasm, n-C18:0) (EC 3.1.3.27), encoded by k141_43_26 or k141_64_131.
- H2O + Phosphatidylglycerophosphate (dioctadec-11-enoyl, n-C18:1) => Phosphatidylglycerol (dioctadec-11-enoyl, n-C18:1) + Phosphate in the periplasm. Phosphatidylglycerol phosphate phosphatase (periplasm, n-C18:1) (EC 3.1.3.27), encoded by k141_43_26 or k141_64_131.
- H2O + Phosphatidylethanolamine (didodecanoyl, n-C12:0) => 2-Acyl-sn-glycero-3-phosphoethanolamine (n-C12:0) + Dodecanoate (n-C12:0) + H+ in the periplasm. Phospholipase A1 (phosphatidylethanolamine, n-C12:0) (periplasm), encoded by k141_131_28.
- H2O + Phosphatidylethanolamine (ditetradecanoyl, n-C14:0) => 2-Acyl-sn-glycero-3-phosphoethanolamine (n-C14:0) + H+ + Tetradecanoate (n-C14:0) in the periplasm. Phospholipase A1 (phosphatidylethanolamine, n-C14:0) (periplasm), encoded by k141_131_28.
- H2O + Phosphatidylethanolamine (ditetradec-7-enoyl, n-C14:1) => 2-Acyl-sn-glycero-3-phosphoethanolamine (n-C14:1) + H+ + Tetradecenoate (n-C14:1) in the periplasm. Phospholipase A1 (phosphatidylethanolamine, n-C14:1) (periplasm), encoded by k141_131_28.
- H2O + Phosphatidylethanolamine (dihexadecanoyl, n-C16:0) => 2-Acyl-sn-glycero-3-phosphoethanolamine (n-C16:0) + H+ + Hexadecanoate (n-C16:0) in the periplasm. Phospholipase A1 (phosphatidylethanolamine, n-C16:0) (periplasm) (EC 3.1.1.32), encoded by k141_131_28.
- H2O + Phosphatidylethanolamine (dihexadec-9enoyl, n-C16:1) => 2-Acyl-sn-glycero-3-phosphoethanolamine (n-C16:1) + H+ + Hexadecenoate (n-C16:1) in the periplasm. Phospholipase A1 (phosphatidylethanolamine, n-C16:1) (periplasm), encoded by k141_131_28.
- H2O + Phosphatidylethanolamine (dioctadecanoyl, n-C18:0) => 2-Acyl-sn-glycero-3-phosphoethanolamine (n-C18:0) + H+ + Octadecanoate (n-C18:0) in the periplasm. Phospholipase A1 (phosphatidylethanolamine, n-C18:0) (periplasm) (EC 3.1.1.32), encoded by k141_131_28.
- H2O + Phosphatidylethanolamine (dioctadec-11-enoyl, n-C18:1) => 2-Acyl-sn-glycero-3-phosphoethanolamine (n-C18:1) + H+ + Octadecenoate (n-C18:1) in the periplasm. Phospholipase A1 (phosphatidylethanolamine, n-C18:1) (periplasm), encoded by k141_131_28.
- H2O + Phosphatidylethanolamine (didodecanoyl, n-C12:0) => 1-Acyl-sn-glycero-3-phosphoethanolamine (n-C12:0) + Dodecanoate (n-C12:0) + H+ in the periplasm. Phospholipase A2 (phosphatidylethanolamine, n-C12:0) (periplasm), encoded by k141_131_28.
- 1-Acyl-sn-glycero-3-phosphoethanolamine (n-C12:0) + H2O => Dodecanoate (n-C12:0) + Sn-Glycero-3-phosphoethanolamine + H+ in the periplasm. Lysophospholipase L1 (2-acylglycerophosphoethanolamine, n-C12:0) (periplasm), encoded by k141_76_12.
- Sn-Glycero-3-phosphoethanolamine + H2O => Ethanolamine + Glycerol 3-phosphate + H+ in the periplasm. Glycerophosphodiester phosphodiesterase (Glycerophosphoethanolamine) (EC 3.1.4.2, 3.1.4.46), encoded by k141_182_10.
- H2O + Phosphatidylethanolamine (ditetradec-7-enoyl, n-C14:1) => 1-Acyl-sn-glycero-3-phosphoethanolamine (n-C14:1) + H+ + Tetradecenoate (n-C14:1) in the periplasm. Phospholipase A2 (phosphatidylethanolamine, n-C14:1) (periplasm), encoded by k141_131_28.
- 1-Acyl-sn-glycero-3-phosphoethanolamine (n-C14:1) + H2O => Sn-Glycero-3-phosphoethanolamine + H+ + Tetradecenoate (n-C14:1) in the periplasm. Lysophospholipase L1 (2-acylglycerophosphoethanolamine, n-C14:1) (periplasm), encoded by k141_76_12.
- H2O + Phosphatidylethanolamine (dihexadec-9enoyl, n-C16:1) => 1-Acyl-sn-glycero-3-phosphoethanolamine (n-C16:1) + H+ + Hexadecenoate (n-C16:1) in the periplasm. Phospholipase A2 (phosphatidylethanolamine, n-C16:1) (periplasm), encoded by k141_131_28.
- 1-Acyl-sn-glycero-3-phosphoethanolamine (n-C16:1) + H2O => Sn-Glycero-3-phosphoethanolamine + H+ + Hexadecenoate (n-C16:1) in the periplasm. Lysophospholipase L1 (2-acylglycerophosphoethanolamine, n-C16:1) (periplasm), encoded by k141_76_12.
- CDP-1,2-ditetradecanoylglycerol + H2O => CMP + 2 H+ + 1,2-ditetradecanoyl-sn-glycerol 3-phosphate in the cytosol. CDP-Diacylglycerol pyrophostatase (n-C14:0) (EC 3.6.1.26), encoded by k141_125_85.
- CTP + H+ + 1,2-ditetradecanoyl-sn-glycerol 3-phosphate => CDP-1,2-ditetradecanoylglycerol + Diphosphate in the cytosol. CDP-diacylglycerol synthetase (n-C14:0) (EC 2.7.7.41), encoded by k141_43_97 or k141_73_27.
- H2O + 1,2-ditetradecanoyl-sn-glycerol 3-phosphate => 1,2-Diacyl-sn-glycerol (ditetradecanoyl, n-C14:0) + Phosphate in the cytosol. Phosphatidate phosphatase (n-C14:0), encoded by k141_43_26.
- 1,2-Diacyl-sn-glycerol (ditetradecanoyl, n-C14:0) + ATP => ADP + H+ + 1,2-ditetradecanoyl-sn-glycerol 3-phosphate in the cytosol. Diacylglycerol kinase (n-C14:0), encoded by k141_185_157.
- CDP-1,2-dihexadecanoylglycerol + H2O => CMP + 2 H+ + 1,2-dihexadecanoyl-sn-glycerol 3-phosphate in the cytosol. CDP-Diacylglycerol pyrophostatase (n-C16:0) (EC 3.6.1.26), encoded by k141_125_85.
- CTP + H+ + 1,2-dihexadecanoyl-sn-glycerol 3-phosphate => CDP-1,2-dihexadecanoylglycerol + Diphosphate in the cytosol. CDP-diacylglycerol synthetase (n-C16:0) (EC 2.7.7.41), encoded by k141_43_97 or k141_73_27.
- H2O + 1,2-dihexadecanoyl-sn-glycerol 3-phosphate => 1,2-Diacyl-sn-glycerol (dihexadecanoyl, n-C16:0) + Phosphate in the cytosol. Phosphatidate phosphatase (n-C16:0) (EC 3.1.3.4), encoded by k141_43_26.
- 1,2-Diacyl-sn-glycerol (dihexadecanoyl, n-C16:0) + ATP => ADP + H+ + 1,2-dihexadecanoyl-sn-glycerol 3-phosphate in the cytosol. Diacylglycerol kinase (n-C16:0) (EC 2.7.1.107), encoded by k141_182_164 or k141_185_157.
- CDP-1,2-dioctadecanoylglycerol + H2O => CMP + 2 H+ + 1,2-dioctadecanoyl-sn-glycerol 3-phosphate in the cytosol. CDP-Diacylglycerol pyrophostatase (n-C18:0) (EC 3.6.1.26), encoded by k141_125_85.
- CTP + H+ + 1,2-dioctadecanoyl-sn-glycerol 3-phosphate => CDP-1,2-dioctadecanoylglycerol + Diphosphate in the cytosol. CDP-diacylglycerol synthetase (n-C18:0) (EC 2.7.7.41), encoded by k141_43_97 or k141_73_27.
- H2O + 1,2-dioctadecanoyl-sn-glycerol 3-phosphate => 1,2-Diacyl-sn-glycerol (dioctadecanoyl, n-C18:0) + Phosphate in the cytosol. Phosphatidate phosphatase (n-C18:0), encoded by k141_43_26.
- 1,2-Diacyl-sn-glycerol (dioctadecanoyl, n-C18:0) + ATP => ADP + H+ + 1,2-dioctadecanoyl-sn-glycerol 3-phosphate in the cytosol. Diacylglycerol kinase (n-C18:0), encoded by k141_185_157.
- CDP-1,2-dioctadec-11-enoylglycerol + H2O => CMP + 2 H+ + 1,2-dioctadec-11-enoyl-sn-glycerol 3-phosphate in the cytosol. CDP-Diacylglycerol pyrophostatase (n-C18:1) (EC 3.6.1.26), encoded by k141_125_85.
- CTP + H+ + 1,2-dioctadec-11-enoyl-sn-glycerol 3-phosphate => CDP-1,2-dioctadec-11-enoylglycerol + Diphosphate in the cytosol. CDP-diacylglycerol synthetase (n-C18:1) (EC 2.7.7.41), encoded by k141_43_97 or k141_73_27.
- H2O + 1,2-dioctadec-11-enoyl-sn-glycerol 3-phosphate => 1,2-Diacyl-sn-glycerol (dioctadec-11-enoyl, n-C18:1) + Phosphate in the cytosol. Phosphatidate phosphatase (n-C18:1), encoded by k141_43_26.
- 1,2-Diacyl-sn-glycerol (dioctadec-11-enoyl, n-C18:1) + ATP => ADP + H+ + 1,2-dioctadec-11-enoyl-sn-glycerol 3-phosphate in the cytosol. Diacylglycerol kinase (n-C18:1), encoded by k141_185_157.

Genes: k141_118_165, k141_118_164, k141_153_6, k141_153_2, k141_178_12, k141_125_116, k141_178_49, k141_187_99, k141_125_85, k141_187_39, k141_21_10, k141_52_17, k141_185_157, k141_182_164, k141_43_97, k141_73_27, k141_185_158, k141_94_46, k141_59_131, k141_182_10, k141_59_105, k141_76_12, k141_131_24, k141_43_26, k141_64_131, k141_197_298, k141_131_28, k141_185_43, k141_19_3

Subsystem: Glycerophospholipid metabolism